# Cardiolipin Biosynthesis CL(18:2(9Z,12Z)/22:5(7Z,10Z,13Z,16Z,19Z)/18:1(9Z)/18:1(9Z)) (SMP0218721)

Organism: Homo sapiens
Category: Metabolite Pathway / Metabolic

## Description
Cardiolipin (CL) is an important component of the inner mitochondrial membrane where it constitutes about 20% of the total lipid composition. It is essential for the optimal function of numerous enzymes that are involved in mitochondrial energy metabolism (Wikipedia). Cardiolipin biosynthesis occurs mainly in the mitochondria, but there also exists an alternative synthesis route for CDP-diacylglycerol that takes place in the endoplasmic reticulum. This second route may supplement this pathway. All membrane-localized enzymes are coloured dark green in the image. First, dihydroxyacetone phosphate (or glycerone phosphate) from glycolysis is used by the cytosolic enzyme glycerol-3-phosphate dehydrogenase [NAD(+)] to synthesize sn-glycerol 3-phosphate. Second, the mitochondrial outer membrane enzyme glycerol-3-phosphate acyltransferase esterifies an acyl-group to the sn-1 position of sn-glycerol 3-phosphate to form 1-acyl-sn-glycerol 3-phosphate (lysophosphatidic acid or LPA). Third, the enzyme 1-acyl-sn-glycerol-3-phosphate acyltransferase converts LPA into phosphatidic acid (PA or 1,2-diacyl-sn-glycerol 3-phosphate) by esterifying an acyl-group to the sn-2 position of the glycerol backbone. PA is then transferred to the inner mitochondrial membrane to continue cardiolipin synthesis. Fourth, magnesium-dependent phosphatidate cytidylyltransferase catalyzes the conversion of PA into CDP-diacylglycerol. Fifth, CDP-diacylglycerol--glycerol-3-phosphate 3-phosphatidyltransferase synthesizes phosphatidylglycerophosphate (PGP). Sixth, phosphatidylglycerophosphatase and protein-tyrosine phosphatase dephosphorylates PGP to form phosphatidylglycerol (PG). Last, cardiolipin synthase catalyzes the synthesis of cardiolipin by transferring a phosphatidyl group from a second CDP-diacylglycerol to PG. It requires a divalent metal cation cofactor.

## References
PMID 16678169, PMID 21173190, PMID 22409430, PMID 18238778, PMID 24549054, PMID 7772607, PMID 14702039, PMID 17974005